Nicotinate and nicotinamide metabolism - Cutibacterium acnes HL096PA1
KEGG pathway pach00760
Organism: Cutibacterium acnes HL096PA1 (Prokaryotes > Bacteria > Actinomycetota > Cutibacterium)
Derived from the reference map by orthology, which does not show that the pathway is active here.
Class: Metabolism > Metabolism of cofactors and vitamins

[Reactions]
* Nicotinate D-ribonucleotide <=> Deamino-NAD+. ATP + Nicotinate D-ribonucleotide <=> Diphosphate + Deamino-NAD+ (R03005, EC 2.7.7.18). Catalysed by nicotinate-nucleotide adenylyltransferase: PAGK_1299.
* Deamino-NAD+ => NAD+. ATP + Deamino-NAD+ + L-Glutamine + H2O <=> AMP + Diphosphate + NAD+ + L-Glutamate (R00257, EC 6.3.5.1). Catalysed by NAD+ synthase (glutamine-hydrolysing): PAGK_2170.
* Succinate semialdehyde => Succinate. Succinate semialdehyde + NAD+ + H2O <=> Succinate + NADH + H+ (R00713, EC 1.2.1.16). Catalysed by succinate-semialdehyde dehydrogenase / glutarate-semialdehyde dehydrogenase: PAGK_0076.
* Succinate semialdehyde => Succinate. Succinate semialdehyde + NADP+ + H2O <=> Succinate + NADPH + H+ (R00714, EC 1.2.1.16, 1.2.1.79). Catalysed by succinate-semialdehyde dehydrogenase / glutarate-semialdehyde dehydrogenase: PAGK_0076.
* Nicotinate D-ribonucleotide <=> Nicotinate. Nicotinate D-ribonucleotide + Diphosphate + ADP + Orthophosphate <=> Nicotinate + 5-Phospho-alpha-D-ribose 1-diphosphate + ATP + H2O + H+ (R01724, EC 6.3.4.21). Catalysed by nicotinate phosphoribosyltransferase: PAGK_1609.
* Nicotinate D-ribonucleotide => Nicotinate D-ribonucleoside. Nicotinate D-ribonucleotide + H2O <=> Nicotinate D-ribonucleoside + Orthophosphate (R03346, EC 3.1.3.5). Catalysed by 5'-nucleotidase: PAGK_1870.
* Nicotinate D-ribonucleoside <=> Nicotinate. Nicotinate D-ribonucleoside + Orthophosphate <=> Nicotinate + alpha-D-Ribose 1-phosphate + H+ (R02295, EC 2.4.2.1). Catalysed by purine-nucleoside phosphorylase: PAGK_1651.
* Deamino-NAD+ => Nicotinate D-ribonucleotide. Deamino-NAD+ + H2O <=> AMP + Nicotinate D-ribonucleotide (R03004, EC 3.6.1.22). Catalysed by NAD+ diphosphatase: PAGK_0864.
* Nicotinamide => Nicotinate. Nicotinamide + H2O <=> Nicotinate + Ammonia (R01268, EC 3.5.1.19). Catalysed by nicotinamidase/pyrazinamidase: PAGK_1159.
* NAD+ => Nicotinamide D-ribonucleotide. NAD+ + H2O <=> AMP + Nicotinamide D-ribonucleotide (R00103, EC 3.6.1.22). Catalysed by NAD+ diphosphatase: PAGK_0864.
* Nicotinamide D-ribonucleotide <=> NAD+. ATP + Nicotinamide D-ribonucleotide <=> Diphosphate + NAD+ (R00137, EC 2.7.7.18). Catalysed by nicotinate-nucleotide adenylyltransferase: PAGK_1299.
* NAD+ => NADP+. ATP + NAD+ <=> ADP + NADP+ (R00104, EC 2.7.1.23). Catalysed by NAD+ kinase: PAGK_0786.
* NAD+ => Nicotinamide. NAD+ + Histone N6-acetyl-L-lysine + H2O <=> Nicotinamide + Histone-L-lysine + O-Acetyl-ADP-ribose + H+ (R10633, EC 2.3.1.286). Catalysed by NAD-dependent protein deacetylase/lipoamidase: PAGK_2070.
* NAD+ => Nicotinamide. NAD+ + Protein N6-acetyl-L-lysine + H2O <=> Nicotinamide + Protein lysine + O-Acetyl-ADP-ribose + H+ (R10634, EC 2.3.1.286). Catalysed by NAD-dependent protein deacetylase/lipoamidase: PAGK_2070.
* NAD+ <=> NADP+. NADPH + NAD+ + H+ <=> NADP+ + NADH + H+ (R13176, EC 7.1.1.1). Catalysed by proton-translocating NAD(P)+ transhydrogenase subunit alpha: PAGK_1504; proton-translocating NAD(P)+ transhydrogenase subunit beta: PAGK_1503.
* Nicotinamide D-ribonucleotide => Nicotinate D-ribonucleotide. Nicotinamide D-ribonucleotide + H2O <=> Nicotinate D-ribonucleotide + Ammonia (R02322, EC 3.5.1.42). Catalysed by nicotinamide-nucleotide amidase: PAGK_1145.
* Nicotinamide D-ribonucleotide => Nicotinamide-beta-riboside. Nicotinamide D-ribonucleotide + H2O <=> Nicotinamide-beta-riboside + Orthophosphate (R02323, EC 3.1.3.5). Catalysed by 5'-nucleotidase: PAGK_1870.
* Nicotinamide-beta-riboside <=> Nicotinamide. Nicotinamide-beta-riboside + Orthophosphate <=> Nicotinamide + alpha-D-Ribose 1-phosphate (R02294, EC 2.4.2.1). Catalysed by purine-nucleoside phosphorylase: PAGK_1651.
